Alanine, aspartate and glutamate metabolism in Escherichia coli O7:K1 (strain IAI39 / ExPEC)
Subsystem of Path2Models BMID000000140412, a genome-scale metabolic model of Escherichia coli O7:K1 (strain IAI39 / ExPEC). It holds 32 reactions and 66 genes.
The model assigns no subsystems; reactions are grouped by the KEGG pathway of their KEGG reaction, so a group may be only a fragment of its pathway. Arrows are two-way because the pipeline did not curate directions.

reaction | equation | compartment | EC | gene rule | PMID
5-phosphoribosylamine:diphosphate phospho-alpha-D-ribosyltransferase (glutamate-amidating) | H2O + L-glutamine zwitterion + 5-phosphoribosyl diphosphate <=> diphosphate(3-) + 5-phosphonato-D-ribosylaminium(1-) + L-glutamate | intracellular | 2.4.2.14 | ECIAI39_2461 or MetaCyc_GJ8I_2536_MONOMER | -
hydrogen-carbonate:L-glutamine amido-ligase (ADP-forming, carbamate-phosphorylating) | H2O + 2 ATP + L-glutamine zwitterion + bicarbonate <=> 2 H(+) + carbamoyl phosphate(2-) + 2 ADP + L-glutamate + phosphate | intracellular | 6.3.5.5 | ECIAI39_0033 or ECIAI39_0034 or MetaCyc_GJ8I_36_MONOMER or MetaCyc_GJ8I_37_MONOMER | -
carbamoyl-phosphate:L-aspartate carbamoyltransferase | H(+) + N-carbamoyl-L-aspartate(2-) + phosphate <=> carbamoyl phosphate(2-) + L-aspartate(1-) | intracellular | 2.1.3.2 | ECIAI39_4719 or ECIAI39_4720 or MetaCyc_GJ8I_3414_MONOMER or MetaCyc_GJ8I_4877_MONOMER or MetaCyc_GJ8I_4878_MONOMER | -
IMP:L-aspartate ligase (GDP-forming) | H(+) + IMP(2-) + L-aspartate(1-) + GTP <=> 2 H(+) + GDP(2-) + N(6)-(1,2-dicarboxylatoethyl)-AMP(4-) + phosphate | intracellular | 6.3.4.4 | ECIAI39_4642 or MetaCyc_GJ8I_4801_MONOMER | -
N6-(1,2-dicarboxyethyl)AMP AMP-lyase (fumarate-forming) | AMP + fumarate(2-) <=> N(6)-(1,2-dicarboxylatoethyl)-AMP(4-) | intracellular | 4.3.2.2 | ECIAI39_2006 or MetaCyc_GJ8I_2074_MONOMER | -
L-aspartate:ammonia ligase (AMP-forming) | H(+) + diphosphate(3-) + AMP + L-asparagine zwitterion <=> NH4(+) + ATP + L-aspartate(1-) | intracellular | 6.3.1.1, 6.3.5.4 | ECIAI39_4348 or ECIAI39_0631 or ECIAI39_1288 or ECIAI39_3381 or MetaCyc_GJ8I_655_MONOMER or MetaCyc_GJ8I_4498_MONOMER | -
L-aspartate:L-glutamine amido-ligase (AMP-forming) | H2O + ATP + L-glutamine zwitterion + L-aspartate(1-) <=> H(+) + diphosphate(3-) + AMP + L-asparagine zwitterion + L-glutamate | intracellular | 6.3.5.4 | ECIAI39_0631 or ECIAI39_1288 or ECIAI39_3381 or ECIAI39_4348 or ECIAI39_3707 or ECIAI39_3708 or MetaCyc_GJ8I_655_MONOMER | -
L-Asparagine amidohydrolase | NH4(+) + L-aspartate(1-) <=> L-asparagine zwitterion + H2O | intracellular | 3.5.1.1, 3.5.1.38, 3.5.5.4 | ECIAI39_1288 or ECIAI39_3381 or ECIAI39_0631 or ECIAI39_4348 or MetaCyc_GJ8I_839_MONOMER or MetaCyc_GJ8I_1344_MONOMER or MetaCyc_GJ8I_3511_MONOMER | -
L-Aspartate:2-oxoglutarate aminotransferase | oxaloacetate + L-glutamate <=> 2-oxoglutarate + L-aspartate(1-) | intracellular | 2.6.1.1 | ECIAI39_2219 or ECIAI39_2437 or MetaCyc_GJ8I_2292_MONOMER or MetaCyc_GJ8I_4343_MONOMER | -
L-Alanine:2-oxoglutarate aminotransferase | pyruvate + L-glutamate <=> 2-oxoglutarate + L-alanine zwitterion | intracellular | 2.6.1.2 | ECIAI39_2437 or ECIAI39_2219 | -
L-Glutamate:NADP+ oxidoreductase (transaminating) | H(+) + 2-oxoglutarate + L-glutamine zwitterion + NADPH <=> NADP(+) + 2 L-glutamate | intracellular | 1.4.1.13 | ECIAI39_3707 or ECIAI39_3708 or ECIAI39_1294 or ECIAI39_2219 or ECIAI39_0631 or MetaCyc_GJ8I_3849_MONOMER or MetaCyc_GJ8I_3850_MONOMER | -
L-glutamate:NAD+ oxidoreductase (transaminating) | H(+) + NADH(2-) + 2-oxoglutarate + L-glutamine zwitterion <=> NAD(+) + 2 L-glutamate | intracellular | 1.4.1.14 | ECIAI39_3707 or ECIAI39_3708 or ECIAI39_1294 or ECIAI39_2219 or ECIAI39_0631 | -
L-Glutamate:NADP+ oxidoreductase (deaminating) | H2O + NADP(+) + L-glutamate <=> H(+) + NH4(+) + 2-oxoglutarate + NADPH | intracellular | 1.4.1.13, 1.4.1.2, 1.4.1.3, 1.4.1.4 | ECIAI39_1294 or ECIAI39_2219 or ECIAI39_3707 or ECIAI39_3708 or MetaCyc_GJ8I_1350_MONOMER or MetaCyc_GJ8I_3849_MONOMER or MetaCyc_GJ8I_3850_MONOMER | -
4-aminobutanoate:2-oxoglutarate aminotransferase | 4-oxobutanoate + L-glutamate <=> 4-aminobutanoate + 2-oxoglutarate | intracellular | 2.6.1.19 | ECIAI39_1653 or ECIAI39_2848 or MetaCyc_GJ8I_1720_MONOMER or MetaCyc_GJ8I_2946_MONOMER | -
L-glutamate 1-carboxy-lyase (4-aminobutanoate-forming) | H(+) + L-glutamate <=> CO(2) + 4-aminobutanoate | intracellular | 4.1.1.15, 4.1.1.19 | ECIAI39_1758 or ECIAI39_4020 or MetaCyc_GJ8I_1827_MONOMER or MetaCyc_GJ8I_4167_MONOMER | -
4-aminobutyrate transaminase (pyruvate dependent) | 4-oxobutanoate + L-alanine zwitterion <=> 4-aminobutanoate + pyruvate | intracellular | 2.6.1.-, 2.6.1.96 | ECIAI39_1653 or ECIAI39_2848 | -
L-Alanine:glyoxylate aminotransferase | pyruvate + glycine <=> L-alanine zwitterion + glyoxylate | intracellular | 2.6.1.44 | ECIAI39_2437 | -
L-Alanine:NAD+ oxidoreductase (deaminating) | H2O + L-alanine zwitterion + NAD(+) <=> H(+) + NADH(2-) + NH4(+) + pyruvate | intracellular | 1.4.1.1 | ECIAI39_2437 | -
Succinate-semialdehyde:NAD+ oxidoreductase | 2 H(+) + NADH(2-) + succinate(2-) <=> 4-oxobutanoate + H2O + NAD(+) | intracellular | 1.2.1.16, 1.2.1.24 | ECIAI39_2847 | -
(S)-1-pyrroline-5-carboxylate:NAD+ oxidoreductase | 2 H2O + (S)-1-pyrroline-5-carboxylate + NAD(+) <=> H(+) + NADH(2-) + L-glutamate | intracellular | 1.5.1.-, 1.5.1.12 | ECIAI39_2141 or MetaCyc_GJ8I_2212_MONOMER | -
L-Glutamate:ammonia ligase (ADP-forming) | H(+) + L-glutamine zwitterion + ADP + phosphate <=> NH4(+) + ATP + L-glutamate | intracellular | 6.3.1.2 | ECIAI39_3131 or ECIAI39_1788 or MetaCyc_GJ8I_3246_MONOMER | -
L-Glutamine amidohydrolase | H2O + L-glutamine zwitterion <=> NH4(+) + L-glutamate | intracellular | 1.4.1.13, 1.4.7.1, 3.5.1.2, 3.5.1.38, 4.3.3.6, 6.3.5.4, 6.3.5.5 | ECIAI39_1788 or ECIAI39_3131 or MetaCyc_GJ8I_1857_MONOMER or MetaCyc_GJ8I_36_MONOMER or MetaCyc_GJ8I_37_MONOMER or MetaCyc_GJ8I_655_MONOMER or MetaCyc_GJ8I_3849_MONOMER or MetaCyc_GJ8I_3850_MONOMER | -
(S)-1-pyrroline-5-carboxylate:NADP+ oxidoreductase | 2 H2O + (S)-1-pyrroline-5-carboxylate + NADP(+) <=> H(+) + NADPH + L-glutamate | intracellular | 1.5.1.12 | ECIAI39_2141 | -
L-glutamine:D-fructose-6-phosphate isomerase (deaminating) | L-glutamine zwitterion + beta-D-fructofuranose 6-phosphate(2-) <=> 2-ammonio-2-deoxy-D-glucopyranose 6-phosphate(1-) + L-glutamate | intracellular | 2.6.1.16 | ECIAI39_4333 or ECIAI39_0635 or ECIAI39_2040 or MetaCyc_GJ8I_4483_MONOMER | -
L-glutamate:NAD+ oxidoreductase (deaminating) | H2O + NAD(+) + L-glutamate <=> H(+) + NADH(2-) + NH4(+) + 2-oxoglutarate | intracellular | 1.4.1.2, 1.4.1.3, 1.4.1.4 | ECIAI39_1294 or ECIAI39_2219 or ECIAI39_3707 or ECIAI39_3708 | -
L-Aspartic acid:oxygen oxidoreductase (deaminating) | H2O + dioxygen + L-aspartate(1-) <=> NH4(+) + hydrogen peroxide + oxaloacetate | intracellular | 1.4.3.15, 1.4.3.16, 1.4.3.2 | ECIAI39_2779 | -
L-Aspartate ammonia-lyase | NH4(+) + fumarate(2-) <=> L-aspartate(1-) | intracellular | 3.5.1.38, 4.3.1.1 | ECIAI39_4604 or MetaCyc_GJ8I_4763_MONOMER | -
L-Citrulline:L-aspartate ligase (AMP-forming) | H(+) + diphosphate(3-) + AMP + (N(omega)-L-arginino)succinate(1-) <=> L-citrulline zwitterion + ATP + L-aspartate(1-) | intracellular | 6.3.4.5 | ECIAI39_3668 or MetaCyc_GJ8I_3808_MONOMER | -
L-alanine:oxaloacetate aminotransferase | pyruvate + L-aspartate(1-) <=> L-alanine zwitterion + oxaloacetate | intracellular | 2.6.1.12 | ECIAI39_2437 | -
Carbon-dioxide:ammonia ligase (ADP-forming,carbamate-phosphorylating) | 3 H(+) + carbamoyl phosphate(2-) + 2 ADP + phosphate <=> CO(2) + NH4(+) + H2O + 2 ATP | intracellular | 6.3.4.16 | ECIAI39_0364 or ECIAI39_0484 or ECIAI39_3289 or ECIAI39_4724 | -
Succinate-semialdehyde:NADP+ oxidoreductase | 2 H(+) + succinate(2-) + NADPH <=> 4-oxobutanoate + H2O + NADP(+) | intracellular | 1.2.1.16, 1.2.1.79 | ECIAI39_2847 or MetaCyc_GJ8I_1858_MONOMER or MetaCyc_GJ8I_2945_MONOMER | -
2-(Nomega-L-arginino)succinate arginine-lyase (fumarate-forming) | L-argininium(1+) + fumarate(2-) <=> (N(omega)-L-arginino)succinate(1-) | intracellular | 4.3.2.1 | ECIAI39_3029 or MetaCyc_GJ8I_3145_MONOMER | -

Genes: ECIAI39_2461, MetaCyc_GJ8I_2536_MONOMER, ECIAI39_2006, MetaCyc_GJ8I_2074_MONOMER, ECIAI39_4642, MetaCyc_GJ8I_4801_MONOMER, ECIAI39_0033, ECIAI39_0034, MetaCyc_GJ8I_36_MONOMER, MetaCyc_GJ8I_37_MONOMER, ECIAI39_4719, ECIAI39_4720, MetaCyc_GJ8I_3414_MONOMER, MetaCyc_GJ8I_4877_MONOMER, MetaCyc_GJ8I_4878_MONOMER, ECIAI39_4348, ECIAI39_0631, ECIAI39_1288, ECIAI39_3381, MetaCyc_GJ8I_655_MONOMER, MetaCyc_GJ8I_4498_MONOMER, ECIAI39_3707, ECIAI39_3708, MetaCyc_GJ8I_839_MONOMER, MetaCyc_GJ8I_1344_MONOMER, MetaCyc_GJ8I_3511_MONOMER, ECIAI39_2779, ECIAI39_2219, ECIAI39_2437, MetaCyc_GJ8I_2292_MONOMER, MetaCyc_GJ8I_4343_MONOMER, ECIAI39_3668, MetaCyc_GJ8I_3808_MONOMER, ECIAI39_4604, MetaCyc_GJ8I_4763_MONOMER, ECIAI39_3029, MetaCyc_GJ8I_3145_MONOMER, ECIAI39_2847, MetaCyc_GJ8I_1858_MONOMER, MetaCyc_GJ8I_2945_MONOMER, ECIAI39_1294, MetaCyc_GJ8I_3849_MONOMER, MetaCyc_GJ8I_3850_MONOMER, MetaCyc_GJ8I_1350_MONOMER, ECIAI39_1653, ECIAI39_2848, MetaCyc_GJ8I_1720_MONOMER, MetaCyc_GJ8I_2946_MONOMER, ECIAI39_1758, ECIAI39_4020, MetaCyc_GJ8I_1827_MONOMER, MetaCyc_GJ8I_4167_MONOMER, ECIAI39_3131, ECIAI39_1788, MetaCyc_GJ8I_3246_MONOMER, MetaCyc_GJ8I_1857_MONOMER, ECIAI39_2141, MetaCyc_GJ8I_2212_MONOMER, ECIAI39_4333, ECIAI39_0635, ECIAI39_2040, MetaCyc_GJ8I_4483_MONOMER, ECIAI39_0364, ECIAI39_0484, ECIAI39_3289, ECIAI39_4724